One subsystem of Lactobacillus plantarum strain DietG20.1.2 (Tjmoutinho/Lactobacillus), a genome-scale metabolic model of Lactiplantibacillus plantarum: 18 reactions and 19 genes.
The model file names no subsystems; reactions are grouped by the subsystem or pathway that their identifiers have in BiGG, VMH, KEGG or MetaCyc, so a group may be only a fragment of its pathway.

1. acetyl-CoA:L-serine O-acetyltransferase, EC 2.3.1.30
   Acetyl-CoA + L-Serine -> CoA + O-Acetyl-L-serine  (cytosol)
   Genes: 1590_._612_._peg_._1455

2. Methylthioadenosine methylthioribohydrolase, EC 3.2.2.16, 3.2.2.9
   H2O + 5-Methylthioadenosine <-> Adenine + 5-Methylthio-D-ribose  (cytosol)
   Genes: (1590_._612_._peg_._1243 or 1590_._612_._peg_._1244) and (1590_._612_._peg_._1243 or 1590_._612_._peg_._1244)

3. S-Adenosyl-L-homocysteine homocysteinylribohydrolase, EC 3.2.2.9
   H2O + S-Adenosyl-homocysteine <-> Adenine + S-Ribosylhomocysteine  (cytosol)
   Genes: (1590_._612_._peg_._1243 or 1590_._612_._peg_._1244) and (1590_._612_._peg_._1243 or 1590_._612_._peg_._1244)

4. L-Cysteine hydrogen-sulfide-lyase (deaminating; pyruvate-forming), EC 4.1.99.1, 4.4.1.1, 4.4.1.28
   H2O + L-Cysteine -> NH3 + Pyruvate + H+ + H2S  (cytosol)
   Genes: 1590_._612_._peg_._1454

5. O4-succinyl-L-homoserine:hydrogen sulfide S-(3-amino-3-carboxypropyl)transferase, EC 2.5.1.-, 2.5.1.48
   H2S + O-Succinyl-L-homoserine -> Succinate + Homocysteine  (cytosol)
   Genes: 1590_._612_._peg_._2314

6. S-Adenosyl-L-methionine:L-homocysteine S-methyltransferase, EC 2.1.1.10
   S-Adenosyl-L-methionine + Homocysteine -> S-Adenosyl-homocysteine + L-Methionine + H+  (cytosol)
   Genes: 1590_._612_._peg_._2073

7. S-Adenosyl-L-homocysteine hydrolase, EC 3.3.1.1
   H2O + S-Adenosyl-homocysteine <-> Homocysteine + Adenosine  (cytosol)
   Genes: 1590_._612_._peg_._381

8. 5-Methyltetrahydropteroyltri-L-glutamate:L-homocysteine S-methyltransferase, EC 2.1.1.14
   Homocysteine + 5-Methyltetrahydropteroyltri-L-glutamate <-> L-Methionine + Tetrahydropteroyltri-L-glutamate  (cytosol)
   Genes: 1590_._612_._peg_._201 or 1590_._612_._peg_._745

9. ATP:L-methionine S-adenosyltransferase, EC 2.5.1.6
   H2O + ATP + L-Methionine -> Phosphate + PPi + S-Adenosyl-L-methionine + H+  (cytosol)
   Genes: 1590_._612_._peg_._2076

10. 2-keto-4-methylthiobutyrate transamination, EC 2.6.1.5, 2.6.1.57
   L-Glutamate + 4-methylthio 2-oxobutyrate <-> 2-Oxoglutarate + L-Methionine  (cytosol)
   Genes: 1590_._612_._peg_._1366

11. 5-Methyltetrahydrofolate:L-homocysteine S-methyltransferase, EC 2.1.1.13
   Homocysteine + 5-Methyltetrahydrofolate -> L-Methionine + Tetrahydrofolate  (cytosol)

12. O-acetyl-L-homoserine:hydrogen sulfide S-(3-amino-3-carboxypropyl)transferase, EC 2.5.1.49, 4.2.99.10
   H2S + O-Acetyl-L-homoserine -> Acetate + Homocysteine  (cytosol)
   Genes: 1590_._612_._peg_._2314

13. O-Acetyl-L-homoserine succinate-lyase (adding cysteine), EC 2.5.1.48
   L-Cysteine + O-Acetyl-L-homoserine <-> Acetate + H+ + Cystathionine  (cytosol)
   Genes: 1590_._612_._peg_._2928

14. Acetyl-CoA:L-homoserine O-acetyltransferase, EC 2.3.1.31
   Acetyl-CoA + L-Homoserine -> CoA + O-Acetyl-L-homoserine  (cytosol)
   Genes: 1590_._612_._peg_._1857

15. O-acetyl-L-homoserine acetate-lyase (L-homocysteine forming)
   H2S2O3 + O-Acetyl-L-homoserine + trdrd -> Acetate + H+ + Sulfite + Homocysteine + trdox  (cytosol)
   Genes: 1590_._612_._peg_._2314

16. 3-Mercaptolactate:NAD+ oxidoreductase, EC 1.1.1.27
   NAD + 3-Mercaptolactate <-> NADH + H+ + Mercaptopyruvate  (cytosol)
   Genes: 1590_._612_._peg_._1076 or 1590_._612_._peg_._1358 or 1590_._612_._peg_._1779 or 1590_._612_._peg_._1848 or 1590_._612_._peg_._854

17. Succinyl-CoA:L-homoserine O-succinyltransferase, EC 2.3.1.46
   Succinyl-CoA + L-Homoserine -> CoA + O-Succinyl-L-homoserine  (cytosol)
   Genes: 1590_._612_._peg_._2315

18. O-Succinyl-L-homoserine succinate-lyase (deaminating; 2-oxobutanoate-forming), EC 2.5.1.48, 4.3.1.-
   H2O + O-Succinyl-L-homoserine -> NH3 + Succinate + H+ + 2-Oxobutyrate  (cytosol)
   Genes: 1590_._612_._peg_._2928

Subsystem: Cysteine and methionine metabolism